# De Novo Triacylglycerol Biosynthesis TG(20:2(11Z,14Z)/20:3(8Z,11Z,14Z)/24:1(15Z)) (SMP0091786, PW092807)

Organism: Rattus norvegicus
Category: Metabolite Pathway / Metabolic

## Description
A triglyceride (TG, triacylglycerol, TAG, or triacylglyceride) is an ester derived from glycerol and three fatty acids. Triglycerides are the main constituents of body fat in humans and other animals, as well as vegetable fat. They are also present in the blood to enable the bidirectional transference of adipose fat and blood glucose from the liver, and are a major component of human skin oils (Wikipedia). De novo biosynthesis of triglycerides is also known as the phosphatidic acid pathway, and it is mainly associated with the liver and adipose tissue. All membrane-localized enzymes are coloured dark green in the image. First, dihydroxyacetone phosphate (or glycerone phosphate) from glycolysis is used by the cytosolic enzyme glycerol-3-phosphate dehydrogenase [NAD(+)] to synthesize sn-glycerol 3-phosphate. Second, the mitochondrial outer membrane enzyme glycerol-3-phosphate acyltransferase esterifies an acyl-group to the sn-1 position of sn-glycerol 3-phosphate to form 1-acyl-sn-glycerol 3-phosphate (lysophosphatidic acid or LPA). The next three steps are localized to the endoplasmic reticulum membrane. The enzyme 1-acyl-sn-glycerol-3-phosphate acyltransferase converts LPA into phosphatidic acid (1,2-diacyl-sn-glycerol 3-phosphate) by esterifying an acyl-group to the sn-2 position of the glycerol backbone. Next, magnesium-dependent phosphatidate phosphatase catalyzes the conversion of phosphatidic acid into diacylglycerol. Last, the enzyme diacylglycerol O-acyltransferase synthesizes triacylglycerol from diacylglycerol and a fatty acyl-CoA.

## Proteins
Glycerol-3-phosphate dehydrogenase [NAD(+)] (Gpd1l, D3ZAP9); Glycerol-3-phosphate acyltransferase 2, mitochondrial (Gpat2, D3ZI76); 1-acylglycerol-3-phosphate O-acyltransferase 1; Lipin 2; Diacylglycerol O-acyltransferase 1 (Dgat1, Q9ERM3)

## Metabolites
Coenzyme A; DG(20:2(11Z,14Z)/20:3(8Z,11Z,14Z)/0:0); Dihomo-gamma-Linolenoyl-CoA; Dihydroxyacetone phosphate; Eicosadienoyl-CoA; Glycerol 3-phosphate; Hydrogen Ion; LPA(20:2(11Z,14Z)/0:0); NAD; NADH; Nervonoyl-CoA; PA(20:2(11Z,14Z)/20:3(8Z,11Z,14Z)); Phosphate; TG(20:2(11Z,14Z)/20:3(8Z,11Z,14Z)/24:1(15Z)); Water

## Reactions and transport
1. NADH + Dihydroxyacetone phosphate + Hydrogen Ion => NAD + Glycerol 3-phosphate; enzyme: Glycerol-3-phosphate dehydrogenase [NAD(+)], cytoplasmic (Gpd1l)
2. Eicosadienoyl-CoA + Glycerol 3-phosphate => Coenzyme A + LPA(20:2(11Z,14Z)/0:0); enzyme: Glycerol-3-phosphate acyltransferase 2, mitochondrial (Gpat2)
3. Transport: LPA(20:2(11Z,14Z)/0:0) [Mitochondrial Outer Membrane] => LPA(20:2(11Z,14Z)/0:0) [Endoplasmic Reticulum Membrane]
4. Dihomo-gamma-Linolenoyl-CoA + LPA(20:2(11Z,14Z)/0:0) => Coenzyme A + PA(20:2(11Z,14Z)/20:3(8Z,11Z,14Z)); enzyme: 1-acylglycerol-3-phosphate O-acyltransferase 1
5. Water + PA(20:2(11Z,14Z)/20:3(8Z,11Z,14Z)) => DG(20:2(11Z,14Z)/20:3(8Z,11Z,14Z)/0:0) + Phosphate; enzyme: Lipin 2
6. Nervonoyl-CoA + DG(20:2(11Z,14Z)/20:3(8Z,11Z,14Z)/0:0) => Coenzyme A + TG(20:2(11Z,14Z)/20:3(8Z,11Z,14Z)/24:1(15Z)); enzyme: Diacylglycerol O-acyltransferase (Dgat1)

## Linked pathways
Glycolysis via Dihydroxyacetone phosphate

## References
PMID 15057822, PMID 22673903